Organism: Helicobacter pylori Shi470
Category: Metabolite Pathway / Metabolic
Propagated by homology from SMP0002110

Summary:
Sedoheptulose bisphospate bypass pathway demonstrates a series of reaction that form D-Erythrose 4-phosphate for pentose phosphate pathway and glycerone phosphate for glycolysis and pyruvate dehydrogenase pathway. D-Sedoheptulose 7-phosphate is obtained from pentose phosphate pathway, which later converted to sedoheptulose 1,7-bisphosphate via 6-phosphofructokinase-1. Fructose-bisphosphate aldolase class 2 catalyzes sedoheptulose 1,7-bisphosphate to form D-Erythrose 4-phosphate and pyruvate dehydrogenase.

Pathway: Sedoheptulose Bisphosphate Bypass (SMP0485731)